A KEGG organism pathway
Organism: Prochlorococcus marinus NATL2A (Prokaryotes > Bacteria > Cyanobacteriota > Prochlorococcus)
Genes are placed on KEGG's reference pathway by orthology. The organism may not use every step.

## Reactions
* Enzyme N6-(dihydrolipoyl)lysine => Enzyme N6-(lipoyl)lysine. Enzyme N6-(dihydrolipoyl)lysine + NAD+ <=> Enzyme N6-(lipoyl)lysine + NADH + H+ (R07618, EC 1.8.1.4). Catalysed by dihydrolipoyl dehydrogenase: PMN2A_0864.
* 4-Trimethylammoniobutanal => 4-Trimethylammoniobutanoate. 4-Trimethylammoniobutanal + NAD+ + H2O <=> 4-Trimethylammoniobutanoate + NADH + H+ (R03283, EC 1.2.1.3). Catalysed by aldehyde dehydrogenase (NAD+): PMN2A_1709.

Name of this pathway: Lysine degradation - Prochlorococcus marinus NATL2A
KEGG pathway pmn00310
Class: Metabolism > Amino acid metabolism
